Path2Models BMID000000142831: Pyruvate metabolism
Organism: Providencia stuartii (strain MRSN 2154)
36 reactions and 53 genes.
The model assigns no subsystems; reactions are grouped by the KEGG pathway of their KEGG reaction, so a group may be only a fragment of its pathway. Arrows are two-way because the pipeline did not curate directions.

reaction | equation | compartment | EC | gene rule | PMID
acetyl-CoA:phosphate acetyltransferase | CoA + acetyl phosphate(2-) ⇌ acetyl-CoA(4-) + phosphate | intracellular | 2.3.1.8 | S70_02450 | -
acetyl-CoA:enzyme N6-(dihydrolipoyl)lysine S-acetyltransferase | dihydrolipoylprotein + acetyl-CoA(4-) ⇌ CoA + [Dihydrolipoyllysine-residue acetyltransferase] S-acetyldihydrolipoyllysine | intracellular | 2.3.1.12 | S70_03755 or S70_03750 or S70_03760 | -
R03270 | H(+) + [Dihydrolipoyllysine-residue acetyltransferase] S-acetyldihydrolipoyllysine + Thiamine diphosphate ⇌ 2-Hydroxyethyl-ThPP + Enzyme N6-(lipoyl)lysine | intracellular | 1.2.4.1 | S70_03760 or S70_03750 or S70_03755 | -
pyruvate:thiamin diphosphate acetaldehydetransferase (decarboxylating) | H(+) + H(+) + pyruvate + Thiamine diphosphate ⇌ CO(2) + 2-Hydroxyethyl-ThPP | intracellular | 1.2.4.1, 2.2.1.6, 4.1.1.1 | S70_03760 or S70_03920 or S70_03925 or S70_07865 or S70_07870 or S70_11580 or S70_11585 or S70_03750 or S70_03755 | -
ATP:oxaloacetate carboxy-lyase (transphosphorylating;phosphoenolpyruvate-forming) | CO(2) + ADP + phosphoenolpyruvate ⇌ ATP + oxaloacetate | intracellular | 4.1.1.49 | S70_10030 or S70_11215 | -
(S)-malate:NAD+ oxidoreductase | H(+) + NADH(2-) + oxaloacetate ⇌ NAD(+) + (S)-malate | intracellular | 1.1.1.299, 1.1.1.37, 1.1.1.38 | S70_12080 | -
(S)-malate hydro-lyase (fumarate-forming) | H2O + fumarate(2-) ⇌ (S)-malate | intracellular | 4.2.1.2 | S70_00330 or S70_01990 or S70_12865 | -
(S)-malate:NAD+ oxidoreductase (decarboxylating) | NAD(+) + (S)-malate ⇌ NADH(2-) + CO(2) + pyruvate | intracellular | 1.1.1.38, 1.1.1.39, 1.1.1.40, 4.1.1.3 | S70_16175 or S70_01070 | -
phosphate:oxaloacetate carboxy-lyase (adding phosphate;phosphoenolpyruvate-forming) | H(+) + oxaloacetate + phosphate ⇌ CO(2) + H2O + phosphoenolpyruvate | intracellular | 4.1.1.31 | S70_11215 or S70_10030 | -
(S)-Malate:NADP+ oxidoreductase(oxaloacetate-decarboxylating) | CO(2) + pyruvate + NADPH ⇌ NADP(+) + (S)-malate | intracellular | 1.1.1.38, 1.1.1.39, 1.1.1.40, 4.1.1.3 | S70_01070 | -
(S)-Malate:(acceptor) oxidoreductase | H(+) + FAD + (S)-malate ⇌ H(+) + FADH2 + oxaloacetate | intracellular | 1.1.5.4, 1.1.99.16 | S70_11990 | -
GTP:oxaloacetate carboxy-lyase (adding GTP;phosphoenolpyruvate-forming) | H(+) + oxaloacetate + GTP ⇌ CO(2) + GDP(2-) + phosphoenolpyruvate | intracellular | 4.1.1.32 | S70_10030 or S70_11215 | -
pyruvate:ubiquinone oxidoreductase | H2O + pyruvate + Ubiquinone ⇌ CO(2) + acetate + Ubiquinol | intracellular | 1.2.5.1 | S70_06940 or S70_09310 | -
ATP:acetate phosphotransferase | acetyl phosphate(2-) + ADP ⇌ acetate + ATP | intracellular | 2.7.2.1, 2.7.2.15 | S70_02445 | -
ATP:acetate adenylyltransferase | H(+) + acetate + ATP ⇌ diphosphate(3-) + acetyl AMP | intracellular | 6.2.1.1 | S70_10185 | -
acetyl adenylate:CoA acetyltransferase | H(+) + AMP + acetyl-CoA(4-) ⇌ CoA + acetyl AMP | intracellular | 6.2.1.1 | S70_10185 | -
diphosphate:acetate phosphotransferase | acetyl phosphate(2-) + phosphate ⇌ diphosphate(3-) + acetate | intracellular | 2.7.2.12 | S70_02445 | -
Acetyl phosphate phosphohydrolase | H2O + acetyl phosphate(2-) ⇌ H(+) + acetate + phosphate | intracellular | 3.6.1.7 | S70_17350 | -
Acetate:CoA ligase (ADP-forming) | CoA + acetate + ATP ⇌ acetyl-CoA(4-) + ADP + phosphate | intracellular | 6.2.1.13 | S70_10185 | -
acetyl-CoA:3-methyl-2-oxobutanoate C-acetyltransferase (thioester-hydrolysing, carboxymethyl-forming) | H2O + acetyl-CoA(4-) + 3-methyl-2-oxobutanoate ⇌ H(+) + CoA + (2S)-2-isopropylmalate(2-) | intracellular | 2.3.3.13, 4.1.3.12 | S70_03940 | -
acetaldehyde:NAD+ oxidoreductase (CoA-acetylating) | H(+) + NADH(2-) + acetyl-CoA(4-) ⇌ CoA + acetaldehyde + NAD(+) | intracellular | 1.2.1.10 | S70_00650 | -
enzyme N6-(dihydrolipoyl)lysine:NAD+ oxidoreductase | H(+) + NADH(2-) + Enzyme N6-(lipoyl)lysine ⇌ dihydrolipoylprotein + NAD(+) | intracellular | 1.8.1.4 | S70_03750 or S70_15760 or S70_15765 or S70_03755 or S70_03760 | -
(R)-Lactate:NAD+ oxidoreductase | H(+) + NADH(2-) + pyruvate ⇌ (R)-lactate + NAD(+) | intracellular | 1.1.1.28 | S70_01740 or S70_20480 | -
(R)-S-Lactoylglutathione hydrolase | H(+) + (R)-lactate + glutathione ⇌ (R)-S-lactoylglutathionate(1-) + H2O | intracellular | 3.1.2.6 | S70_06685 | -
(R)-S-Lactoylglutathione methylglyoxal-lyase (isomerizing) | methylglyoxal + glutathione ⇌ (R)-S-lactoylglutathionate(1-) | intracellular | 4.4.1.5 | S70_19600 | -
(R)-Lactaldehyde:NAD+ oxidoreductase | H(+) + NADH(2-) + methylglyoxal ⇌ NAD(+) + (R)-lactaldehyde | intracellular | 1.1.1.21, 1.1.1.78, 1.1.1.79 | S70_20155 | -
Acetyl-CoA:formate C-acetyltransferase | CoA + pyruvate ⇌ acetyl-CoA(4-) + formate | intracellular | 1.97.1.4, 2.3.1.54 | S70_16590 or S70_03750 or S70_03755 or S70_03760 | -
acetyl-CoA:glyoxylate C-acetyltransferase (thioester-hydrolysing, carboxymethyl-forming) | H2O + acetyl-CoA(4-) + glyoxylate ⇌ H(+) + CoA + (S)-malate | intracellular | 2.3.3.9, 4.1.3.2 | S70_08475 | -
(S)-malate:NADP+ oxidoreductase | H(+) + oxaloacetate + NADPH ⇌ NADP(+) + (S)-malate | intracellular | 1.1.1.299, 1.1.1.82 | S70_12080 | -
Acetyl-CoA:carbon-dioxide ligase (ADP-forming) | H(+) + malonyl-CoA(5-) + ADP + phosphate ⇌ acetyl-CoA(4-) + ATP + bicarbonate | intracellular | 6.4.1.2 | S70_02525 or S70_13930 or S70_13935 or S70_15100 or S70_02000 | -
pyruvate:ferredoxin 2-oxidoreductase (CoA-acetylating) | H(+) + CO(2) + reduced ferredoxin + acetyl-CoA(4-) ⇌ CoA + oxidized ferredoxin + pyruvate | intracellular | 1.2.7.-, 1.2.7.1 | S70_03750 or S70_03755 or S70_03760 or S70_16590 | -
ATP:pyruvate 2-O-phosphotransferase | pyruvate + ATP ⇌ H(+) + ADP + phosphoenolpyruvate | intracellular | 2.7.1.40 | S70_19535 or S70_20325 or S70_02955 or S70_15485 or S70_19470 | -
ATP:pyruvate,water phosphotransferase | H2O + pyruvate + ATP ⇌ 2 H(+) + AMP + phosphoenolpyruvate + phosphate | intracellular | 2.7.9.2 | S70_15485 or S70_19470 or S70_19535 or S70_20325 | -
NTP:pyruvate O2-phosphotransferase | pyruvate + ribonucleoside triphosphate ⇌ ribonucleoside diphosphate + phosphoenolpyruvate | intracellular | 2.7.1.40 | S70_19535 or S70_20325 or S70_15485 or S70_19470 | -
ITP:oxaloacetate carboxy-lyase (adding ITP; phosphoenolpyruvate-forming) | H(+) + CO(2) + phosphoenolpyruvate + IDP ⇌ ITP(3-) + oxaloacetate | intracellular | 4.1.1.32, 4.1.1.49 | S70_10030 or S70_11215 | -
Succinate:ubiquinone oxidoreductase | succinate(2-) + Ubiquinone ⇌ Ubiquinol + fumarate(2-) | intracellular | 1.3.5.1 | S70_13565 or S70_13570 or S70_13575 or S70_13580 or S70_15740 or S70_15745 or S70_15750 or S70_15755 | -

Genes: S70_03760, S70_03920, S70_03925, S70_07865, S70_07870, S70_11580, S70_11585, S70_03750, S70_03755, S70_19535, S70_20325, S70_02955, S70_15485, S70_19470, S70_15760, S70_15765, S70_10030, S70_11215, S70_00330, S70_01990, S70_12865, S70_12080, S70_03940, S70_00650, S70_02450, S70_02445, S70_19600, S70_01740, S70_20480, S70_06685, S70_16175, S70_01070, S70_16590, S70_11990, S70_08475, S70_06940, S70_09310, S70_10185, S70_02525, S70_13930, S70_13935, S70_15100, S70_02000, S70_20155, S70_17350, S70_13565, S70_13570, S70_13575, S70_13580, S70_15740, S70_15745, S70_15750, S70_15755